bin.5.permissive (franciscozorrilla/metaGEM): Reactions with no subsystem
Organism: an organism or community that the file does not name
9 reactions and 3 genes.

1. Oxygen Independent coproporphyrinogen-III oxidase (CPPPGOAN2_1)
   2 S-Adenosyl-L-methionine + Coproporphyrinogen III + 2 Nicotinamide adenine dinucleotide phosphate - reduced + 2 Ferredoxin (oxidized form 4:2) → 2 CO2 + 2 5'-Deoxyadenosine + 2 H+ + 2 L-Methionine + 2 Nicotinamide adenine dinucleotide phosphate + Protoporphyrinogen IX + 2 Ferredoxin (reduced form 4:2)  (cytosol)
   Genes: NODE_34_length_8077_cov_2_077412

2. Pyruvate synthase (POR_2)
   Coenzyme A + Pyruvate + Ferredoxin (oxidized form 4:2) ⇌ Acetyl-CoA + CO2 + H+ + Ferredoxin (reduced form 4:2)  (cytosol)
   Genes: NODE_167_length_3503_cov_2_665313

3. Biomass reaction (Growth)
   0.000215957 10-Formyltetrahydrofolate + 0.497466 L-Alanine + 0.000215957 S-Adenosyl-L-methionine + 0.286451 L-Arginine + 0.233442 L-Asparagine + 0.233442 L-Aspartate + 52.4155 ATP + 0.00504062 Calcium + 0.00504062 Chloride + 0.000557809 Coenzyme A + 9.68419e-05 Co2+ + 0.129292 CTP + 0.000686609 Cu2+ + 0.0886878 L-Cysteine + 0.0253397 DATP + 0.0261638 DCTP + 0.0261638 DGTP + 0.0253397 DTTP + 0.000215957 Flavin adenine dinucleotide oxidized + 0.00650293 Fe2+ + 0.00756142 Fe3+ + 0.254849 L-Glutamine + 0.254849 L-Glutamate + 0.59329 Glycine + 0.208303 GTP + 47.0666 H2O + 0.0917461 L-Histidine + 0.281354 L-Isoleucine + 0.189029 Potassium + 0.436303 L-Leucine + 0.332324 L-Lysine + 0.148832 L-Methionine + 0.00840103 Magnesium + 0.000215957 5,10-Methylenetetrahydrofolate + 0.000669178 Mn2+ + 9.68419e-05 Menaquinol 8 + 0.00177318 Nicotinamide adenine dinucleotide + 0.000432883 Nicotinamide adenine dinucleotide phosphate + 0.179414 L-Phenylalanine + 0.214074 L-Proline + 0.000215957 Pyridoxal 5'-phosphate + 0.000215957 Riboflavin + 0.208977 L-Serine + 0.004201 Sulfate + 0.000215957 5,6,7,8-Tetrahydrofolate + 0.000215957 Thiamine diphosphate + 0.245675 L-Threonine + 0.0550478 L-Tryptophan + 0.133541 L-Tyrosine + 0.0968419 Undecaprenyl-diphospho-N-acetylmuramoyl-(N-acetylglucosamine)-L-ala-D-glu-meso-2,6-diaminopimeloyl-D-ala-D-ala + 0.139553 UTP + 0.409798 L-Valine + 0.000330231 Zinc → 52.2462 ADP + 52.2462 H+ + 52.242 Phosphate + 0.749462 Diphosphate  (cytosol)

4. Cystathionine b synthase (CYSTS_2)
   L-Homocysteine + L-Serine → H2O + L Cystathionine  (cytosol)

5. Cystathionine g lyase (CYSTGL_1)
   H2O + L Cystathionine → 2-Oxobutanoate + L-Cysteine + Ammonium  (cytosol)

6. 3 hydroxyacyl CoA dehydrogenase  acetoacetyl CoA (HACD1_2)
   Acetoacetyl-CoA + H+ + Nicotinamide adenine dinucleotide - reduced ⇌ Nicotinamide adenine dinucleotide + S 3 Hydroxybutyryl CoA  (cytosol)

7. 3 hydroxyacyl CoA dehydratase  3 hydroxybutanoyl CoA (ECOAH1_2)
   S 3 Hydroxybutyryl CoA ⇌ Crotonoyl-CoA + H2O  (cytosol)

8. 3-ketoacyl-CoA thiolase (KAT5), EC 2.3.1.9
   3-Oxododecanoyl-CoA + Coenzyme A → Acetyl-CoA + Decanoyl-CoA (n-C10:0CoA)  (cytosol)

9. Phosphoglycerate mutase (PGM_1), EC 5.4.2.12
   3-Phospho-D-glycerate ⇌ D-Glycerate 2-phosphate  (cytosol)
   Genes: NODE_102_length_4657_cov_2_391134